ethanol degradation I in an organism or community that the file does not name
Subsystem of Rectum.out.p_ctg.gfa.seq.fa.len.circular.fa.192 (ParkinsonLab/ChickenGIT_modeling), a genome-scale metabolic model of an organism or community that the file does not name. It holds 17 reactions and 2 genes.

reaction | equation | compartment | EC | gene rule | PMID
Ethanol:NAD+ oxidoreductase | NAD + Ethanol ⇌ H+ + NADH + Acetaldehyde | cytosol | 1.1.1.1 | Rectum_out_p_ctg_gfa_seq_fa_len_circular_151793_152941 | -
Glycerol:NAD+ oxidoreductase | NAD + Glycerol ⇌ H+ + NADH + D-Glyceraldehyde | cytosol | 1.1.1.21, 1.1.1.139 | Rectum_out_p_ctg_gfa_seq_fa_len_circular_151793_152941 or Rectum_out_p_ctg_gfa_seq_fa_len_circular_974917_974099 | -
Retinol:NAD+ oxidoreductase | NAD + Retinol ⇌ H+ + NADH + Retinal | cytosol | 1.1.1.1 | Rectum_out_p_ctg_gfa_seq_fa_len_circular_151793_152941 | -
Propane-1,3-diol:NAD+ 1-oxidoreductase | H+ + NADH + Propanal ⇌ NAD + Optal | cytosol | 1.1.1.202 | Rectum_out_p_ctg_gfa_seq_fa_len_circular_151793_152941 | -
Phenylethylalcohol:NAD+ oxidoreductase | NAD + 2-phenylethanol ⇌ H+ + NADH + alpha-Tolualdehyde | cytosol | 1.1.1.1 | Rectum_out_p_ctg_gfa_seq_fa_len_circular_151793_152941 | -
4-Hydroxyphenylethanol:NAD+ oxidoreductase | NAD + Tyrosol ⇌ H+ + NADH + 4-Hydroxyphenylacetaldehyde | cytosol | 1.1.1.1 | Rectum_out_p_ctg_gfa_seq_fa_len_circular_151793_152941 | -
rxn03282 | NAD + 5beta-Cholestane-3alpha,7alpha,26-triol ⇌ H+ + NADH + 3alpha,7alpha-Dihydroxy-5beta-cholestan-26-al | cytosol | 1.1.1.1 | Rectum_out_p_ctg_gfa_seq_fa_len_circular_151793_152941 | -
3,4-Dihydroxyphenylethyleneglycol:NAD+ oxidoreductase | NAD + 3,4-Dihydroxyphenylethyleneglycol ⇌ H+ + NADH + 3,4-Dihydroxymandelaldehyde | cytosol | 1.1.1.1 | Rectum_out_p_ctg_gfa_seq_fa_len_circular_151793_152941 | -
3-Methylbutanol:NAD(P) oxidoreductase | NAD + Isoamyl alcohol ⇌ H+ + NADH + 3-Methylbutanal | cytosol | 1.1.1.1 | Rectum_out_p_ctg_gfa_seq_fa_len_circular_151793_152941 | -
1-hydroxymethylnaphthalene:NAD+ oxidoreductase | NAD + 1-Naphthalenemethanol ⇌ H+ + NADH + 1-Naphthaldehyde | cytosol | 1.1.1.1 | Rectum_out_p_ctg_gfa_seq_fa_len_circular_151793_152941 | -
(2-naphthyl)methanol:NAD+ oxidoreductase | NAD + (2-Naphthyl)methanol ⇌ H+ + NADH + 2-Naphthaldehyde | cytosol | 1.1.1.1 | Rectum_out_p_ctg_gfa_seq_fa_len_circular_151793_152941 | -
Trichloroethanol:NAD+ oxidoreductase | H+ + NADH + Chloral hydrate → H2O + NAD + Trichloroethanol | cytosol | 1.1.1.1 | Rectum_out_p_ctg_gfa_seq_fa_len_circular_151793_152941 | -
alcophosphamide:NAD+ oxidoreductase | H+ + NADH + Aldophosphamide ⇌ NAD + Alcophosphamide | cytosol | 1.1.1.1 | Rectum_out_p_ctg_gfa_seq_fa_len_circular_151793_152941 | -
2-phenyl-1,3-propanediol monocarbamate:NAD+ oxidoreductase | NAD + 2-Phenyl-1,3-propanediol monocarbamate ⇌ H+ + NADH + 3-Carbamoyl-2-phenylpropionaldehyde | cytosol | 1.1.1.1 | Rectum_out_p_ctg_gfa_seq_fa_len_circular_151793_152941 | -
4-hydroxy-5-phenyltetrahydro-1,3-oxazin-2-one:NAD+ oxidoreductase | NAD + 4-Hydroxy-5-phenyltetrahydro-1,3-oxazin-2-one ⇌ H+ + NADH + 5-Phenyl-1,3-oxazinane-2,4-dione | cytosol | 1.1.1.1 | Rectum_out_p_ctg_gfa_seq_fa_len_circular_151793_152941 | -
trans-3-Chloro-2-propene-1-ol:NAD+ oxidoreductase | NAD + trans-3-Chloro-2-propene-1-ol ⇌ H+ + NADH + 3-Chloroallyl aldehyde | cytosol | 1.1.1.1 | Rectum_out_p_ctg_gfa_seq_fa_len_circular_151793_152941 | -
cis-3-Chloro-2-propene-1-ol:NAD+ oxidoreductase | NAD + cis-3-Chloro-2-propene-1-ol ⇌ H+ + NADH + cis-3-Chloroallyl aldehyde | cytosol | 1.1.1.1 | Rectum_out_p_ctg_gfa_seq_fa_len_circular_151793_152941 | -

Genes: Rectum_out_p_ctg_gfa_seq_fa_len_circular_151793_152941, Rectum_out_p_ctg_gfa_seq_fa_len_circular_974917_974099